SLIME pseudo reaction in Arabidopsis thaliana (part 2 of 2)
Subsystem of Model Exported from COBRA Toolbox (emilpaulitz/PCM), a genome-scale metabolic model of Arabidopsis thaliana. It holds 210 reactions.

113. SLIME reaction (SLIMEr_1286)
   [GL0301] TG(16:1(7Z)/16:1(7Z)/16:1(7Z)) [plastoglobuli] → 3 FA 16:1(7Z) chain [chloroplast] + TG backbone [chloroplast]

114. SLIME reaction (SLIMEr_1287)
   [GL0301] TG(16:0/16:0/16:3(7Z,10Z,13Z)) [plastoglobuli] → 2 FA 16:0 chain [chloroplast] + FA 16:3(7Z,10Z,13Z) chain [chloroplast] + TG backbone [chloroplast]

115. SLIME reaction (SLIMEr_1288)
   [GL0301] TG(16:2(7Z,10Z)/16:2(7Z,10Z)/16:0) [plastoglobuli] → FA 16:0 chain [chloroplast] + 2 FA 16:2(7Z,10Z) chain [chloroplast] + TG backbone [chloroplast]

116. SLIME reaction (SLIMEr_1289)
   [GL0301] TG(16:1(7Z)_16:1(7Z)_16:2(7Z,10Z)) [plastoglobuli] → 2 FA 16:1(7Z) chain [chloroplast] + FA 16:2(7Z,10Z) chain [chloroplast] + TG backbone [chloroplast]

117. SLIME reaction (SLIMEr_1290)
   [GL0301] TG(16:1(7Z)/16:0/16:3(7Z,10Z,13Z)) [plastoglobuli] → FA 16:0 chain [chloroplast] + FA 16:1(7Z) chain [chloroplast] + FA 16:3(7Z,10Z,13Z) chain [chloroplast] + TG backbone [chloroplast]

118. SLIME reaction (SLIMEr_1291)
   [GL0301] TG(16:2(7Z,10Z)/16:3(7Z,10Z,13Z)/16:0) [plastoglobuli] → FA 16:0 chain [chloroplast] + FA 16:2(7Z,10Z) chain [chloroplast] + FA 16:3(7Z,10Z,13Z) chain [chloroplast] + TG backbone [chloroplast]

119. SLIME reaction (SLIMEr_1292)
   [GL0301] TG(16:1(7Z)_16:2(7Z,10Z)_16:2(7Z,10Z)) [plastoglobuli] → FA 16:1(7Z) chain [chloroplast] + 2 FA 16:2(7Z,10Z) chain [chloroplast] + TG backbone [chloroplast]

120. SLIME reaction (SLIMEr_1293)
   [GL0301] TG(16:1(7Z)/16:1(7Z)/16:3(7Z,10Z,13Z)) [plastoglobuli] → 2 FA 16:1(7Z) chain [chloroplast] + FA 16:3(7Z,10Z,13Z) chain [chloroplast] + TG backbone [chloroplast]

121. SLIME reaction (SLIMEr_1294)
   [GL0301] TG(16:1(7Z)_16:2(7Z,10Z)_16:3(7Z,10Z,13Z)) [plastoglobuli] → FA 16:1(7Z) chain [chloroplast] + FA 16:2(7Z,10Z) chain [chloroplast] + FA 16:3(7Z,10Z,13Z) chain [chloroplast] + TG backbone [chloroplast]

122. SLIME reaction (SLIMEr_1295)
   [GL0301] TG(16:2(7Z,10Z)/16:2(7Z,10Z)/16:2(7Z,10Z)) [plastoglobuli] → 3 FA 16:2(7Z,10Z) chain [chloroplast] + TG backbone [chloroplast]

123. SLIME reaction (SLIMEr_1296)
   [GL0301] TG(16:2(7Z,10Z)_16:2(7Z,10Z)_16:3(7Z,10Z,13Z)) [plastoglobuli] → 2 FA 16:2(7Z,10Z) chain [chloroplast] + FA 16:3(7Z,10Z,13Z) chain [chloroplast] + TG backbone [chloroplast]

124. SLIME reaction (SLIMEr_1297)
   [GL0301] TG(16:2(7Z,10Z)/16:3(7Z,10Z,13Z)/16:3(7Z,10Z,13Z)) [plastoglobuli] → FA 16:2(7Z,10Z) chain [chloroplast] + 2 FA 16:3(7Z,10Z,13Z) chain [chloroplast] + TG backbone [chloroplast]

125. SLIME reaction (SLIMEr_1299)
   [GL0301] TG(16:0/16:0/18:0) [plastoglobuli] → 2 FA 16:0 chain [chloroplast] + FA 18:0 chain [chloroplast] + TG backbone [chloroplast]

126. SLIME reaction (SLIMEr_1301)
   [GL0301] TG(16:0_16:0_18:1(9Z)) [plastoglobuli] → 2 FA 16:0 chain [chloroplast] + FA 18:1(9Z) chain [chloroplast] + TG backbone [chloroplast]

127. SLIME reaction (SLIMEr_1302)
   [GL0301] TG(16:1(7Z)/16:0/18:0) [plastoglobuli] → FA 16:0 chain [chloroplast] + FA 16:1(7Z) chain [chloroplast] + FA 18:0 chain [chloroplast] + TG backbone [chloroplast]

128. SLIME reaction (SLIMEr_1304)
   [GL0301] TG(16:0_16:1(7Z)_18:1(9Z)) [plastoglobuli] → FA 16:0 chain [chloroplast] + FA 16:1(7Z) chain [chloroplast] + FA 18:1(9Z) chain [chloroplast] + TG backbone [chloroplast]

129. SLIME reaction (SLIMEr_1305)
   [GL0301] TG(16:1(7Z)/16:1(7Z)/18:0) [plastoglobuli] → 2 FA 16:1(7Z) chain [chloroplast] + FA 18:0 chain [chloroplast] + TG backbone [chloroplast]

130. SLIME reaction (SLIMEr_1306)
   [GL0301] TG(16:0/16:0/18:2(9Z,12Z)) [plastoglobuli] → 2 FA 16:0 chain [chloroplast] + FA 18:2(9Z,12Z) chain [chloroplast] + TG backbone [chloroplast]

131. SLIME reaction (SLIMEr_1308)
   [GL0301] TG(16:0_16:0_18:3(9Z,12Z,15Z)) [plastoglobuli] → 2 FA 16:0 chain [chloroplast] + FA 18:3(9Z,12Z,15Z) chain [chloroplast] + TG backbone [chloroplast]

132. SLIME reaction (SLIMEr_1309)
   [GL0301] TG(16:0_16:2(7Z,10Z)_18:1(9Z)) [plastoglobuli] → FA 16:0 chain [chloroplast] + FA 16:2(7Z,10Z) chain [chloroplast] + FA 18:1(9Z) chain [chloroplast] + TG backbone [chloroplast]

133. SLIME reaction (SLIMEr_1310)
   [GL0301] TG(16:0_16:1(7Z)_18:2(9Z,12Z)) [plastoglobuli] → FA 16:0 chain [chloroplast] + FA 16:1(7Z) chain [chloroplast] + FA 18:2(9Z,12Z) chain [chloroplast] + TG backbone [chloroplast]

134. SLIME reaction (SLIMEr_1311)
   [GL0301] TG(16:1(7Z)_16:1(7Z)_18:1(9Z)) [plastoglobuli] → 2 FA 16:1(7Z) chain [chloroplast] + FA 18:1(9Z) chain [chloroplast] + TG backbone [chloroplast]

135. SLIME reaction (SLIMEr_1312)
   [GL0301] TG(16:1(7Z)/16:2(7Z,10Z)/18:0) [plastoglobuli] → FA 16:1(7Z) chain [chloroplast] + FA 16:2(7Z,10Z) chain [chloroplast] + FA 18:0 chain [chloroplast] + TG backbone [chloroplast]

136. SLIME reaction (SLIMEr_1313)
   [GL0301] TG(18:2(9Z,12Z)/16:2(7Z,10Z)/16:0) [plastoglobuli] → FA 16:0 chain [chloroplast] + FA 16:2(7Z,10Z) chain [chloroplast] + FA 18:2(9Z,12Z) chain [chloroplast] + TG backbone [chloroplast]

137. SLIME reaction (SLIMEr_1314)
   [GL0301] TG(16:0_16:1(7Z)_18:3(9Z,12Z,15Z)) [plastoglobuli] → FA 16:0 chain [chloroplast] + FA 16:1(7Z) chain [chloroplast] + FA 18:3(9Z,12Z,15Z) chain [chloroplast] + TG backbone [chloroplast]

138. SLIME reaction (SLIMEr_1315)
   [GL0301] TG(16:1(7Z)_16:2(7Z,10Z)_18:1(9Z)) [plastoglobuli] → FA 16:1(7Z) chain [chloroplast] + FA 16:2(7Z,10Z) chain [chloroplast] + FA 18:1(9Z) chain [chloroplast] + TG backbone [chloroplast]

139. SLIME reaction (SLIMEr_1316)
   [GL0301] TG(16:1(7Z)_16:1(7Z)_18:2(9Z,12Z)) [plastoglobuli] → 2 FA 16:1(7Z) chain [chloroplast] + FA 18:2(9Z,12Z) chain [chloroplast] + TG backbone [chloroplast]

140. SLIME reaction (SLIMEr_1317)
   [GL0301] TG(18:1(9Z)/16:0/16:3(7Z,10Z,13Z)) [plastoglobuli] → FA 16:0 chain [chloroplast] + FA 16:3(7Z,10Z,13Z) chain [chloroplast] + FA 18:1(9Z) chain [chloroplast] + TG backbone [chloroplast]

141. SLIME reaction (SLIMEr_1318)
   [GL0301] TG(16:2(7Z,10Z)/16:2(7Z,10Z)/18:0) [plastoglobuli] → 2 FA 16:2(7Z,10Z) chain [chloroplast] + FA 18:0 chain [chloroplast] + TG backbone [chloroplast]

142. SLIME reaction (SLIMEr_1319)
   [GL0301] TG(18:2(9Z,12Z)/16:3(7Z,10Z,13Z)/16:0) [plastoglobuli] → FA 16:0 chain [chloroplast] + FA 16:3(7Z,10Z,13Z) chain [chloroplast] + FA 18:2(9Z,12Z) chain [chloroplast] + TG backbone [chloroplast]

143. SLIME reaction (SLIMEr_1320)
   [GL0301] TG(16:0_16:2(7Z,10Z)_18:3(9Z,12Z,15Z)) [plastoglobuli] → FA 16:0 chain [chloroplast] + FA 16:2(7Z,10Z) chain [chloroplast] + FA 18:3(9Z,12Z,15Z) chain [chloroplast] + TG backbone [chloroplast]

144. SLIME reaction (SLIMEr_1321)
   [GL0301] TG(16:1(7Z)_16:2(7Z,10Z)_18:2(9Z,12Z)) [plastoglobuli] → FA 16:1(7Z) chain [chloroplast] + FA 16:2(7Z,10Z) chain [chloroplast] + FA 18:2(9Z,12Z) chain [chloroplast] + TG backbone [chloroplast]

145. SLIME reaction (SLIMEr_1322)
   [GL0301] TG(16:2(7Z,10Z)_16:2(7Z,10Z)_18:1(9Z)) [plastoglobuli] → 2 FA 16:2(7Z,10Z) chain [chloroplast] + FA 18:1(9Z) chain [chloroplast] + TG backbone [chloroplast]

146. SLIME reaction (SLIMEr_1323)
   [GL0301] TG(18:1(9Z)/16:1(7Z)/16:3(7Z,10Z,13Z)) [plastoglobuli] → FA 16:1(7Z) chain [chloroplast] + FA 16:3(7Z,10Z,13Z) chain [chloroplast] + FA 18:1(9Z) chain [chloroplast] + TG backbone [chloroplast]

147. SLIME reaction (SLIMEr_1324)
   [GL0301] TG(16:2(7Z,10Z)/16:3(7Z,10Z,13Z)/18:0) [plastoglobuli] → FA 16:2(7Z,10Z) chain [chloroplast] + FA 16:3(7Z,10Z,13Z) chain [chloroplast] + FA 18:0 chain [chloroplast] + TG backbone [chloroplast]

148. SLIME reaction (SLIMEr_1325)
   [GL0301] TG(16:1(7Z)/16:1(7Z)/18:3(9Z,12Z,15Z)) [plastoglobuli] → 2 FA 16:1(7Z) chain [chloroplast] + FA 18:3(9Z,12Z,15Z) chain [chloroplast] + TG backbone [chloroplast]

149. SLIME reaction (SLIMEr_1326)
   [GL0301] TG(16:0_16:3(7Z,10Z,13Z)_18:3(9Z,12Z,15Z)) [plastoglobuli] → FA 16:0 chain [chloroplast] + FA 16:3(7Z,10Z,13Z) chain [chloroplast] + FA 18:3(9Z,12Z,15Z) chain [chloroplast] + TG backbone [chloroplast]

150. SLIME reaction (SLIMEr_1327)
   [GL0301] TG(16:1(7Z)_16:3(7Z,10Z,13Z)_18:2(9Z,12Z)) [plastoglobuli] → FA 16:1(7Z) chain [chloroplast] + FA 16:3(7Z,10Z,13Z) chain [chloroplast] + FA 18:2(9Z,12Z) chain [chloroplast] + TG backbone [chloroplast]

151. SLIME reaction (SLIMEr_1328)
   [GL0301] TG(16:1(7Z)_16:2(7Z,10Z)_18:3(9Z,12Z,15Z)) [plastoglobuli] → FA 16:1(7Z) chain [chloroplast] + FA 16:2(7Z,10Z) chain [chloroplast] + FA 18:3(9Z,12Z,15Z) chain [chloroplast] + TG backbone [chloroplast]

152. SLIME reaction (SLIMEr_1329)
   [GL0301] TG(16:2(7Z,10Z)_16:2(7Z,10Z)_18:2(9Z,12Z)) [plastoglobuli] → 2 FA 16:2(7Z,10Z) chain [chloroplast] + FA 18:2(9Z,12Z) chain [chloroplast] + TG backbone [chloroplast]

153. SLIME reaction (SLIMEr_1330)
   [GL0301] TG(16:2(7Z,10Z)_16:3(7Z,10Z,13Z)_18:1(9Z)) [plastoglobuli] → FA 16:2(7Z,10Z) chain [chloroplast] + FA 16:3(7Z,10Z,13Z) chain [chloroplast] + FA 18:1(9Z) chain [chloroplast] + TG backbone [chloroplast]

154. SLIME reaction (SLIMEr_1331)
   [GL0301] TG(18:3(9Z,12Z,15Z)/16:3(7Z,10Z,13Z)/16:1(7Z)) [plastoglobuli] → FA 16:1(7Z) chain [chloroplast] + FA 16:3(7Z,10Z,13Z) chain [chloroplast] + FA 18:3(9Z,12Z,15Z) chain [chloroplast] + TG backbone [chloroplast]

155. SLIME reaction (SLIMEr_1332)
   [GL0301] TG(16:2(7Z,10Z)_16:3(7Z,10Z,13Z)_18:2(9Z,12Z)) [plastoglobuli] → FA 16:2(7Z,10Z) chain [chloroplast] + FA 16:3(7Z,10Z,13Z) chain [chloroplast] + FA 18:2(9Z,12Z) chain [chloroplast] + TG backbone [chloroplast]

156. SLIME reaction (SLIMEr_1333)
   [GL0301] TG(16:2(7Z,10Z)_16:2(7Z,10Z)_18:3(9Z,12Z,15Z)) [plastoglobuli] → 2 FA 16:2(7Z,10Z) chain [chloroplast] + FA 18:3(9Z,12Z,15Z) chain [chloroplast] + TG backbone [chloroplast]

157. SLIME reaction (SLIMEr_1334)
   [GL0301] TG(16:2(7Z,10Z)_16:3(7Z,10Z,13Z)_18:3(9Z,12Z,15Z)) [plastoglobuli] → FA 16:2(7Z,10Z) chain [chloroplast] + FA 16:3(7Z,10Z,13Z) chain [chloroplast] + FA 18:3(9Z,12Z,15Z) chain [chloroplast] + TG backbone [chloroplast]

158. SLIME reaction (SLIMEr_1335)
   [GL0301] TG(18:2(9Z,12Z)/16:3(7Z,10Z,13Z)/16:3(7Z,10Z,13Z)) [plastoglobuli] → 2 FA 16:3(7Z,10Z,13Z) chain [chloroplast] + FA 18:2(9Z,12Z) chain [chloroplast] + TG backbone [chloroplast]

159. SLIME reaction (SLIMEr_1336)
   [GL0301] TG(18:3(9Z,12Z,15Z)/16:3(7Z,10Z,13Z)/16:3(7Z,10Z,13Z)) [plastoglobuli] → 2 FA 16:3(7Z,10Z,13Z) chain [chloroplast] + FA 18:3(9Z,12Z,15Z) chain [chloroplast] + TG backbone [chloroplast]

160. SLIME reaction (SLIMEr_1339)
   [GL0301] TG(18:1(9Z)/16:0/18:0) [plastoglobuli] → FA 16:0 chain [chloroplast] + FA 18:0 chain [chloroplast] + FA 18:1(9Z) chain [chloroplast] + TG backbone [chloroplast]

161. SLIME reaction (SLIMEr_1343)
   [GL0301] TG(18:1(9Z)/16:1(7Z)/18:0) [plastoglobuli] → FA 16:1(7Z) chain [chloroplast] + FA 18:0 chain [chloroplast] + FA 18:1(9Z) chain [chloroplast] + TG backbone [chloroplast]

162. SLIME reaction (SLIMEr_1345)
   [GL0301] TG(18:1(9Z)/16:0/18:1(9Z)) [plastoglobuli] → FA 16:0 chain [chloroplast] + 2 FA 18:1(9Z) chain [chloroplast] + TG backbone [chloroplast]

163. SLIME reaction (SLIMEr_1348)
   [GL0301] TG(16:0_18:1(9Z)_18:2(9Z,12Z)) [plastoglobuli] → FA 16:0 chain [chloroplast] + FA 18:1(9Z) chain [chloroplast] + FA 18:2(9Z,12Z) chain [chloroplast] + TG backbone [chloroplast]

164. SLIME reaction (SLIMEr_1350)
   [GL0301] TG(16:0/18:3(9Z,12Z,15Z)/18:0) [plastoglobuli] → FA 16:0 chain [chloroplast] + FA 18:0 chain [chloroplast] + FA 18:3(9Z,12Z,15Z) chain [chloroplast] + TG backbone [chloroplast]

165. SLIME reaction (SLIMEr_1351)
   [GL0301] TG(18:1(9Z)/16:2(7Z,10Z)/18:0) [plastoglobuli] → FA 16:2(7Z,10Z) chain [chloroplast] + FA 18:0 chain [chloroplast] + FA 18:1(9Z) chain [chloroplast] + TG backbone [chloroplast]

166. SLIME reaction (SLIMEr_1352)
   [GL0301] TG(18:2(9Z,12Z)/16:1(7Z)/18:0) [plastoglobuli] → FA 16:1(7Z) chain [chloroplast] + FA 18:0 chain [chloroplast] + FA 18:2(9Z,12Z) chain [chloroplast] + TG backbone [chloroplast]

167. SLIME reaction (SLIMEr_1353)
   [GL0301] TG(18:1(9Z)/16:1(7Z)/18:1(9Z)) [plastoglobuli] → FA 16:1(7Z) chain [chloroplast] + 2 FA 18:1(9Z) chain [chloroplast] + TG backbone [chloroplast]

168. SLIME reaction (SLIMEr_1355)
   [GL0301] TG(18:2(9Z,12Z)/18:2(9Z,12Z)/16:0) [plastoglobuli] → FA 16:0 chain [chloroplast] + 2 FA 18:2(9Z,12Z) chain [chloroplast] + TG backbone [chloroplast]

169. SLIME reaction (SLIMEr_1357)
   [GL0301] TG(16:1(7Z)_18:1(9Z)_18:2(9Z,12Z)) [plastoglobuli] → FA 16:1(7Z) chain [chloroplast] + FA 18:1(9Z) chain [chloroplast] + FA 18:2(9Z,12Z) chain [chloroplast] + TG backbone [chloroplast]

170. SLIME reaction (SLIMEr_1358)
   [GL0301] TG(18:2(9Z,12Z)/16:2(7Z,10Z)/18:0) [plastoglobuli] → FA 16:2(7Z,10Z) chain [chloroplast] + FA 18:0 chain [chloroplast] + FA 18:2(9Z,12Z) chain [chloroplast] + TG backbone [chloroplast]

171. SLIME reaction (SLIMEr_1359)
   [GL0301] TG(16:0_18:1(9Z)_18:3(9Z,12Z,15Z)) [plastoglobuli] → FA 16:0 chain [chloroplast] + FA 18:1(9Z) chain [chloroplast] + FA 18:3(9Z,12Z,15Z) chain [chloroplast] + TG backbone [chloroplast]

172. SLIME reaction (SLIMEr_1360)
   [GL0301] TG(18:1(9Z)/16:2(7Z,10Z)/18:1(9Z)) [plastoglobuli] → FA 16:2(7Z,10Z) chain [chloroplast] + 2 FA 18:1(9Z) chain [chloroplast] + TG backbone [chloroplast]

173. SLIME reaction (SLIMEr_1362)
   [GL0301] TG(16:0_18:2(9Z,12Z)_18:3(9Z,12Z,15Z)) [plastoglobuli] → FA 16:0 chain [chloroplast] + FA 18:2(9Z,12Z) chain [chloroplast] + FA 18:3(9Z,12Z,15Z) chain [chloroplast] + TG backbone [chloroplast]

174. SLIME reaction (SLIMEr_1363)
   [GL0301] TG(16:1(7Z)_18:2(9Z,12Z)_18:2(9Z,12Z)) [plastoglobuli] → FA 16:1(7Z) chain [chloroplast] + 2 FA 18:2(9Z,12Z) chain [chloroplast] + TG backbone [chloroplast]

175. SLIME reaction (SLIMEr_1364)
   [GL0301] TG(16:2(7Z,10Z)_18:1(9Z)_18:2(9Z,12Z)) [plastoglobuli] → FA 16:2(7Z,10Z) chain [chloroplast] + FA 18:1(9Z) chain [chloroplast] + FA 18:2(9Z,12Z) chain [chloroplast] + TG backbone [chloroplast]

176. SLIME reaction (SLIMEr_1365)
   [GL0301] TG(18:2(9Z,12Z)/16:3(7Z,10Z,13Z)/18:0) [plastoglobuli] → FA 16:3(7Z,10Z,13Z) chain [chloroplast] + FA 18:0 chain [chloroplast] + FA 18:2(9Z,12Z) chain [chloroplast] + TG backbone [chloroplast]

177. SLIME reaction (SLIMEr_1366)
   [GL0301] TG(18:3(9Z,12Z,15Z)/16:2(7Z,10Z)/18:0) [plastoglobuli] → FA 16:2(7Z,10Z) chain [chloroplast] + FA 18:0 chain [chloroplast] + FA 18:3(9Z,12Z,15Z) chain [chloroplast] + TG backbone [chloroplast]

178. SLIME reaction (SLIMEr_1367)
   [GL0301] TG(18:1(9Z)/16:1(7Z)/18:3(9Z,12Z,15Z)) [plastoglobuli] → FA 16:1(7Z) chain [chloroplast] + FA 18:1(9Z) chain [chloroplast] + FA 18:3(9Z,12Z,15Z) chain [chloroplast] + TG backbone [chloroplast]

179. SLIME reaction (SLIMEr_1369)
   [GL0301] TG(16:0_18:3(9Z,12Z,15Z)_18:3(9Z,12Z,15Z)) [plastoglobuli] → FA 16:0 chain [chloroplast] + 2 FA 18:3(9Z,12Z,15Z) chain [chloroplast] + TG backbone [chloroplast]

180. SLIME reaction (SLIMEr_1370)
   [GL0301] TG(16:1(7Z)_18:2(9Z,12Z)_18:3(9Z,12Z,15Z)) [plastoglobuli] → FA 16:1(7Z) chain [chloroplast] + FA 18:2(9Z,12Z) chain [chloroplast] + FA 18:3(9Z,12Z,15Z) chain [chloroplast] + TG backbone [chloroplast]

181. SLIME reaction (SLIMEr_1371)
   [GL0301] TG(16:2(7Z,10Z)_18:2(9Z,12Z)_18:2(9Z,12Z)) [plastoglobuli] → FA 16:2(7Z,10Z) chain [chloroplast] + 2 FA 18:2(9Z,12Z) chain [chloroplast] + TG backbone [chloroplast]

182. SLIME reaction (SLIMEr_1372)
   [GL0301] TG(16:3(7Z,10Z,13Z)_18:1(9Z)_18:2(9Z,12Z)) [plastoglobuli] → FA 16:3(7Z,10Z,13Z) chain [chloroplast] + FA 18:1(9Z) chain [chloroplast] + FA 18:2(9Z,12Z) chain [chloroplast] + TG backbone [chloroplast]

183. SLIME reaction (SLIMEr_1373)
   [GL0301] TG(18:3(9Z,12Z,15Z)/16:3(7Z,10Z,13Z)/18:0) [plastoglobuli] → FA 16:3(7Z,10Z,13Z) chain [chloroplast] + FA 18:0 chain [chloroplast] + FA 18:3(9Z,12Z,15Z) chain [chloroplast] + TG backbone [chloroplast]

184. SLIME reaction (SLIMEr_1374)
   [GL0301] TG(16:2(7Z,10Z)_18:1(9Z)_18:3(9Z,12Z,15Z)) [plastoglobuli] → FA 16:2(7Z,10Z) chain [chloroplast] + FA 18:1(9Z) chain [chloroplast] + FA 18:3(9Z,12Z,15Z) chain [chloroplast] + TG backbone [chloroplast]

185. SLIME reaction (SLIMEr_1375)
   [GL0301] TG(18:3(9Z,12Z,15Z)/18:3(9Z,12Z,15Z)/16:1(7Z)) [plastoglobuli] → FA 16:1(7Z) chain [chloroplast] + 2 FA 18:3(9Z,12Z,15Z) chain [chloroplast] + TG backbone [chloroplast]

186. SLIME reaction (SLIMEr_1376)
   [GL0301] TG(16:2(7Z,10Z)_18:2(9Z,12Z)_18:3(9Z,12Z,15Z)) [plastoglobuli] → FA 16:2(7Z,10Z) chain [chloroplast] + FA 18:2(9Z,12Z) chain [chloroplast] + FA 18:3(9Z,12Z,15Z) chain [chloroplast] + TG backbone [chloroplast]

187. SLIME reaction (SLIMEr_1377)
   [GL0301] TG(16:3(7Z,10Z,13Z)_18:2(9Z,12Z)_18:2(9Z,12Z)) [plastoglobuli] → FA 16:3(7Z,10Z,13Z) chain [chloroplast] + 2 FA 18:2(9Z,12Z) chain [chloroplast] + TG backbone [chloroplast]

188. SLIME reaction (SLIMEr_1378)
   [GL0301] TG(18:3(9Z,12Z,15Z)/16:3(7Z,10Z,13Z)/18:1(9Z)) [plastoglobuli] → FA 16:3(7Z,10Z,13Z) chain [chloroplast] + FA 18:1(9Z) chain [chloroplast] + FA 18:3(9Z,12Z,15Z) chain [chloroplast] + TG backbone [chloroplast]

189. SLIME reaction (SLIMEr_1379)
   [GL0301] TG(16:2(7Z,10Z)_18:3(9Z,12Z,15Z)_18:3(9Z,12Z,15Z)) [plastoglobuli] → FA 16:2(7Z,10Z) chain [chloroplast] + 2 FA 18:3(9Z,12Z,15Z) chain [chloroplast] + TG backbone [chloroplast]

190. SLIME reaction (SLIMEr_1380)
   [GL0301] TG(16:3(7Z,10Z,13Z)_18:2(9Z,12Z)_18:3(9Z,12Z,15Z)) [plastoglobuli] → FA 16:3(7Z,10Z,13Z) chain [chloroplast] + FA 18:2(9Z,12Z) chain [chloroplast] + FA 18:3(9Z,12Z,15Z) chain [chloroplast] + TG backbone [chloroplast]

191. SLIME reaction (SLIMEr_1381)
   [GL0301] TG(16:3(7Z,10Z,13Z)_18:3(9Z,12Z,15Z)_18:3(9Z,12Z,15Z)) [plastoglobuli] → FA 16:3(7Z,10Z,13Z) chain [chloroplast] + 2 FA 18:3(9Z,12Z,15Z) chain [chloroplast] + TG backbone [chloroplast]

192. SLIME reaction (SLIMEr_1394)
   [GL0301] TG(18:1(9Z)/18:2(9Z,12Z)/18:0) [plastoglobuli] → FA 18:0 chain [chloroplast] + FA 18:1(9Z) chain [chloroplast] + FA 18:2(9Z,12Z) chain [chloroplast] + TG backbone [chloroplast]

193. SLIME reaction (SLIMEr_1402)
   [GL0301] TG(18:2(9Z,12Z)/18:2(9Z,12Z)/18:0) [plastoglobuli] → FA 18:0 chain [chloroplast] + 2 FA 18:2(9Z,12Z) chain [chloroplast] + TG backbone [chloroplast]

194. SLIME reaction (SLIMEr_1404)
   [GL0301] TG(18:1(9Z)/18:2(9Z,12Z)/18:1(9Z)) [plastoglobuli] → 2 FA 18:1(9Z) chain [chloroplast] + FA 18:2(9Z,12Z) chain [chloroplast] + TG backbone [chloroplast]

195. SLIME reaction (SLIMEr_1409)
   [GL0301] TG(18:2(9Z,12Z)/18:3(9Z,12Z,15Z)/18:0) [plastoglobuli] → FA 18:0 chain [chloroplast] + FA 18:2(9Z,12Z) chain [chloroplast] + FA 18:3(9Z,12Z,15Z) chain [chloroplast] + TG backbone [chloroplast]

196. SLIME reaction (SLIMEr_1411)
   [GL0301] TG(18:1(9Z)_18:2(9Z,12Z)_18:2(9Z,12Z)) [plastoglobuli] → FA 18:1(9Z) chain [chloroplast] + 2 FA 18:2(9Z,12Z) chain [chloroplast] + TG backbone [chloroplast]

197. SLIME reaction (SLIMEr_1415)
   [GL0301] TG(18:3(9Z,12Z,15Z)/18:3(9Z,12Z,15Z)/18:0) [plastoglobuli] → FA 18:0 chain [chloroplast] + 2 FA 18:3(9Z,12Z,15Z) chain [chloroplast] + TG backbone [chloroplast]

198. SLIME reaction (SLIMEr_1417)
   [GL0301] TG(18:1(9Z)_18:2(9Z,12Z)_18:3(9Z,12Z,15Z)) [plastoglobuli] → FA 18:1(9Z) chain [chloroplast] + FA 18:2(9Z,12Z) chain [chloroplast] + FA 18:3(9Z,12Z,15Z) chain [chloroplast] + TG backbone [chloroplast]

199. SLIME reaction (SLIMEr_1419)
   [GL0301] TG(18:2(9Z,12Z)/18:2(9Z,12Z)/18:2(9Z,12Z)) [plastoglobuli] → 3 FA 18:2(9Z,12Z) chain [chloroplast] + TG backbone [chloroplast]

200. SLIME reaction (SLIMEr_1421)
   [GL0301] TG(18:3(9Z,12Z,15Z)/18:3(9Z,12Z,15Z)/18:1(9Z)) [plastoglobuli] → FA 18:1(9Z) chain [chloroplast] + 2 FA 18:3(9Z,12Z,15Z) chain [chloroplast] + TG backbone [chloroplast]

201. SLIME reaction (SLIMEr_1423)
   [GL0301] TG(18:2(9Z,12Z)_18:2(9Z,12Z)_18:3(9Z,12Z,15Z)) [plastoglobuli] → 2 FA 18:2(9Z,12Z) chain [chloroplast] + FA 18:3(9Z,12Z,15Z) chain [chloroplast] + TG backbone [chloroplast]

202. SLIME reaction (SLIMEr_1425)
   [GL0301] TG(18:2(9Z,12Z)_18:3(9Z,12Z,15Z)_18:3(9Z,12Z,15Z)) [plastoglobuli] → FA 18:2(9Z,12Z) chain [chloroplast] + 2 FA 18:3(9Z,12Z,15Z) chain [chloroplast] + TG backbone [chloroplast]

203. SLIME reaction (SLIMEr_1427)
   [GL0301] TG(18:3(9Z,12Z,15Z)/18:3(9Z,12Z,15Z)/18:3(9Z,12Z,15Z)) [plastoglobuli] → 3 FA 18:3(9Z,12Z,15Z) chain [chloroplast] + TG backbone [chloroplast]

204. SLIME reaction (SLIMEr_1628)
   [FA0101] FA 16:1(7Z) [chloroplastMembrane] → FA 16:1(7Z) chain [chloroplast] + fatty acid backbone [chloroplast]

205. SLIME reaction (SLIMEr_1629)
   [FA0101] FA 16:2(7Z,10Z) [chloroplastMembrane] → FA 16:2(7Z,10Z) chain [chloroplast] + fatty acid backbone [chloroplast]

206. SLIME reaction (SLIMEr_1630)
   [FA0101] FA 16:3(7Z,10Z,13Z) [chloroplastMembrane] → FA 16:3(7Z,10Z,13Z) chain [chloroplast] + fatty acid backbone [chloroplast]

207. SLIME reaction (SLIMEr_1631)
   [FA0101] FA 18:2(9Z,12Z) [chloroplastMembrane] → FA 18:2(9Z,12Z) chain [chloroplast] + fatty acid backbone [chloroplast]

208. SLIME reaction (SLIMEr_1632)
   [FA0101] FA 18:3(9Z,12Z,15Z) [chloroplastMembrane] → FA 18:3(9Z,12Z,15Z) chain [chloroplast] + fatty acid backbone [chloroplast]

209. SLIME reaction (SLIMEr_269)
   [PR010401] Chlorophyll_a → Chlorophyll backbone + Chlorophyll-a chain + Phytyl chain  (chloroplast)

210. SLIME reaction (SLIMEr_270)
   [PR010401] Chlorophyll_b → Chlorophyll backbone + Chlorophyll-b chain + Phytyl chain  (chloroplast)